One subsystem of GCF_964251295.1 (pascalaldo/bigg_models_data), a genome-scale metabolic model of an organism or community that the file does not name: 77 reactions and 75 genes.
The model file names no subsystems; reactions are grouped by the subsystem or pathway that their identifiers have in BiGG, VMH, KEGG or MetaCyc, so a group may be only a fragment of its pathway.

1. 4-amino-4-deoxychorismate synthase, EC 2.6.1.85
   Chorismate + L-Glutamine -> 4-amino-4-deoxychorismate + L-Glutamate  (cytosol)
   Genes: CLOINNGCF_964251295_02645

2. 4-aminobenzoate synthase, EC 4.1.3.38
   4-amino-4-deoxychorismate -> 4-Aminobenzoate + H+ + Pyruvate  (cytosol)
   Genes: CLOINNGCF_964251295_14845

3. 1-deoxy-D-xylulose 5-phosphate synthase, EC 2.2.1.7
   Glyceraldehyde 3-phosphate + H+ + Pyruvate -> CO2 + 1-deoxy-D-xylulose 5-phosphate  (cytosol)
   Genes: CLOINNGCF_964251295_07480 or CLOINNGCF_964251295_15730

4. 1-deoxy-D-xylulose reductoisomerase, EC 1.1.1.267
   1-deoxy-D-xylulose 5-phosphate + H+ + Nicotinamide adenine dinucleotide phosphate - reduced -> 2-C-methyl-D-erythritol 4-phosphate + Nicotinamide adenine dinucleotide phosphate  (cytosol)
   Genes: CLOINNGCF_964251295_14435

5. 2-C-methyl-D-erythritol 4-phosphate cytidylyltransferase, EC 2.7.7.60
   2-C-methyl-D-erythritol 4-phosphate + CTP + H+ -> 4-(cytidine 5'-diphospho)-2-C-methyl-D-erythritol + Diphosphate  (cytosol)
   Genes: CLOINNGCF_964251295_17165

6. 4-(cytidine 5'-diphospho)-2-C-methyl-D-erythritol kinase, EC 2.7.1.148
   4-(cytidine 5'-diphospho)-2-C-methyl-D-erythritol + ATP -> 2-phospho-4-(cytidine 5'-diphospho)-2-C-methyl-D-erythritol + ADP + H+  (cytosol)
   Genes: CLOINNGCF_964251295_19825

7. 2-C-methyl-D-erythritol 2,4-cyclodiphosphate synthase, EC 4.6.1.12
   2-phospho-4-(cytidine 5'-diphospho)-2-C-methyl-D-erythritol -> 2-C-methyl-D-erythritol 2,4-cyclodiphosphate + CMP  (cytosol)
   Genes: CLOINNGCF_964251295_09960

8. 2C-methyl-D-erythritol 2,4 cyclodiphosphate dehydratase
   2-C-methyl-D-erythritol 2,4-cyclodiphosphate + Nicotinamide adenine dinucleotide - reduced -> 1-hydroxy-2-methyl-2-(E)-butenyl 4-diphosphate + H2O + Nicotinamide adenine dinucleotide  (cytosol)
   Genes: CLOINNGCF_964251295_15500

9. 1-hydroxy-2-methyl-2-(E)-butenyl 4-diphosphate reductase (dmpp), EC 1.17.1.2
   1-hydroxy-2-methyl-2-(E)-butenyl 4-diphosphate + H+ + Nicotinamide adenine dinucleotide - reduced -> Dimethylallyl diphosphate + H2O + Nicotinamide adenine dinucleotide  (cytosol)
   Genes: CLOINNGCF_964251295_14515 or CLOINNGCF_964251295_15480

10. Dimethylallyltranstransferase, EC 2.5.1.1
   Dimethylallyl diphosphate + Isopentenyl diphosphate -> Geranyl diphosphate + Diphosphate  (cytosol)
   Genes: CLOINNGCF_964251295_15735

11. Geranyltranstransferase, EC 2.5.1.10
   Geranyl diphosphate + Isopentenyl diphosphate -> Farnesyl diphosphate + Diphosphate  (cytosol)
   Genes: CLOINNGCF_964251295_15735

12. Octaprenyl pyrophosphate synthase, EC 2.5.1.90
   Farnesyl diphosphate + 5 Isopentenyl diphosphate -> All-trans-Octaprenyl diphosphate + 5 Diphosphate  (cytosol)

13. Undecaprenyl diphosphate synthase, EC 2.5.1.31
   Farnesyl diphosphate + 8 Isopentenyl diphosphate + H+ -> 8 Diphosphate + Undecaprenyl diphosphate  (cytosol)
   Genes: CLOINNGCF_964251295_14425

14. Isopentenyl-diphosphate D-isomerase, EC 5.3.3.2
   Isopentenyl diphosphate <-> Dimethylallyl diphosphate  (cytosol)
   Genes: CLOINNGCF_964251295_15475

15. 1-hydroxy-2-methyl-2-(E)-butenyl 4-diphosphate reductase (ipdp), EC 1.17.1.2
   1-hydroxy-2-methyl-2-(E)-butenyl 4-diphosphate + H+ + Nicotinamide adenine dinucleotide - reduced -> H2O + Isopentenyl diphosphate + Nicotinamide adenine dinucleotide  (cytosol)
   Genes: CLOINNGCF_964251295_14515 or CLOINNGCF_964251295_15480

16. Thiazole phosphate synthesis
   ATP + L-Cysteine + 1-deoxy-D-xylulose 5-phosphate + L-Tyrosine -> 4-Hydroxy-benzyl alcohol + 4-Methyl-5-(2-phosphoethyl)-thiazole + L-Alanine + AMP + CO2 + H2O + H+ + Diphosphate  (cytosol)
   Genes: CLOINNGCF_964251295_05035 or CLOINNGCF_964251295_10600 or CLOINNGCF_964251295_10740 or CLOINNGCF_964251295_14260

17. Thiamine-phosphate diphosphorylase, EC 2.5.1.3
   2-Methyl-4-amino-5-hydroxymethylpyrimidine diphosphate + 4-Methyl-5-(2-phosphoethyl)-thiazole + H+ -> Diphosphate + Thiamin monophosphate  (cytosol)
   Genes: CLOINNGCF_964251295_11035

18. Thiamine-phosphate kinase, EC 2.7.4.16
   ATP + Thiamin monophosphate -> ADP + Thiamine diphosphate  (cytosol)

19. Acidphosphatase, EC 3.1.3.2
   2 H2O + Thiamine diphosphate -> H+ + 2 Phosphate + Thiamin  (cytosol)
   Genes: CLOINNGCF_964251295_19270

20. Dihydrofolate synthase, EC 6.3.2.12, 6.3.2.17
   ATP + Dihydropteroate + L-Glutamate -> ADP + 7,8-Dihydrofolate + H+ + Phosphate  (cytosol)
   Genes: CLOINNGCF_964251295_11300

21. Dihydrofolate reductase, EC 1.5.1.3
   7,8-Dihydrofolate + H+ + Nicotinamide adenine dinucleotide phosphate - reduced <-> Nicotinamide adenine dinucleotide phosphate + 5,6,7,8-Tetrahydrofolate  (cytosol)
   Genes: CLOINNGCF_964251295_03025 or CLOINNGCF_964251295_10230 or CLOINNGCF_964251295_14625

22. Glutamyl-tRNA synthetase, EC 6.1.1.17, 6.1.1.24
   ATP + L-Glutamate + TRNA (Glu) -> AMP + L-Glutamyl-tRNA(Glu) + Diphosphate  (cytosol)
   Genes: CLOINNGCF_964251295_07420

23. Glutamyl-tRNA reductase, EC 1.2.1.70
   L-Glutamyl-tRNA(Glu) + H+ + Nicotinamide adenine dinucleotide phosphate - reduced -> L-Glutamate 1-semialdehyde + Nicotinamide adenine dinucleotide phosphate + TRNA (Glu)  (cytosol)
   Genes: CLOINNGCF_964251295_13950

24. Glutamate-1-semialdehyde aminotransferase, EC 5.4.3.8
   L-Glutamate 1-semialdehyde <-> 5-Amino-4-oxopentanoate  (cytosol)
   Genes: CLOINNGCF_964251295_13970

25. Porphobilinogen synthase, EC 4.2.1.24
   2 5-Amino-4-oxopentanoate -> 2 H2O + H+ + Porphobilinogen  (cytosol)
   Genes: CLOINNGCF_964251295_13965

26. O-Phospho-4-hydroxy-L-threonine:2-oxoglutarate aminotransferase, EC 2.6.1.52
   L-Glutamate + 2-Oxo-3-hydroxy-4-phosphobutanoate <-> 2-Oxoglutarate + O-Phospho-4-hydroxy-L-threonine  (cytosol)
   Genes: CLOINNGCF_964251295_07275

27. 4-Hydroxy-L-threonine synthase, EC 4.2.3.1
   H2O + O-Phospho-4-hydroxy-L-threonine -> 4-Hydroxy-L-threonine + Phosphate  (cytosol)
   Genes: CLOINNGCF_964251295_03625

28. 4-Hydroxy-L-threonine kinase, EC 2.7.1
   4-Hydroxy-L-threonine + ATP -> ADP + H+ + O-Phospho-4-hydroxy-L-threonine  (cytosol)

29. Pyridoxal 5-phosphate synthase, EC 4.3.3.6
   Glyceraldehyde 3-phosphate + L-Glutamine + D-Ribulose 5-phosphate <-> L-Glutamate + 3 H2O + H+ + Phosphate + Pyridoxal 5'-phosphate  (cytosol)

30. Pyridoxal 5-phosphate phosphatase, EC 3.1.3.74
   H2O + Pyridoxal 5'-phosphate -> Phosphate + Pyridoxal  (cytosol)
   Genes: CLOINNGCF_964251295_03430 or CLOINNGCF_964251295_05810 or CLOINNGCF_964251295_13185

31. S-adenosylmethione:2-demthylmenaquinole methyltransferase (menaquinone 8), EC 2.1.1.163
   2-Demethylmenaquinol 8 + S-Adenosyl-L-methionine -> S-Adenosyl-L-homocysteine + H+ + Menaquinol 8  (cytosol)
   Genes: CLOINNGCF_964251295_05015

32. L-aspartate oxidase, EC 1.5.99
   L-Aspartate + Fumarate -> H+ + Iminoaspartate + Succinate  (cytosol)
   Genes: CLOINNGCF_964251295_19640

33. Quinolinate synthase, EC 2.5.1.72
   Dihydroxyacetone phosphate + Iminoaspartate -> 2 H2O + Phosphate + Quinolinate  (cytosol)
   Genes: CLOINNGCF_964251295_19645

34. Nicotinate-nucleotide diphosphorylase (carboxylating), EC 2.4.2.19
   2 H+ + 5-Phospho-alpha-D-ribose 1-diphosphate + Quinolinate -> CO2 + Nicotinate D-ribonucleotide + Diphosphate  (cytosol)
   Genes: CLOINNGCF_964251295_19635

35. Erythrose 4-phosphate dehydrogenase, EC 1.2.1.72
   D-Erythrose 4-phosphate + H2O + Nicotinamide adenine dinucleotide <-> 4-Phospho-D-erythronate + 2 H+ + Nicotinamide adenine dinucleotide - reduced  (cytosol)

36. Erythronate 4-phosphate (4per) dehydrogenase, EC 1.1.1.290
   4-Phospho-D-erythronate + Nicotinamide adenine dinucleotide <-> H+ + Nicotinamide adenine dinucleotide - reduced + 2-Oxo-3-hydroxy-4-phosphobutanoate  (cytosol)
   Genes: CLOINNGCF_964251295_17345

37. GDP diphosphokinase, EC 2.7.6.5
   ATP + GDP -> AMP + H+ + Guanosine 3',5'-bis(diphosphate)  (cytosol)
   Genes: CLOINNGCF_964251295_15045

38. Guanosine-3',5'-bis(diphosphate) 3'-diphosphatase, EC 3.1.7.2
   H2O + Guanosine 3',5'-bis(diphosphate) -> GDP + Diphosphate  (cytosol)
   Genes: CLOINNGCF_964251295_15045

39. GTP cyclohydrolase I, EC 3.5.4.16
   GTP + H2O -> 2-Amino-4-hydroxy-6-(erythro-1,2,3-trihydroxypropyl)dihydropteridine triphosphate + Formate + H+  (cytosol)

40. Dihydroneopterin triphosphate pyrophosphatase, EC 3.6.1.67
   2-Amino-4-hydroxy-6-(erythro-1,2,3-trihydroxypropyl)dihydropteridine triphosphate + H2O -> Dihydroneopterin monophosphate + H+ + Diphosphate  (cytosol)
   Genes: CLOINNGCF_964251295_06090 or CLOINNGCF_964251295_11245

41. Dihydroneopterin monophosphate dephosphorylase, EC 3.6.1.-
   Dihydroneopterin monophosphate + H2O -> Dihydroneopterin + Phosphate  (cytosol)
   Genes: CLOINNGCF_964251295_06090 or CLOINNGCF_964251295_11245

42. GTP diphosphokinase, EC 2.7.6.5
   ATP + GTP -> AMP + Guanosine 3'-diphosphate 5'-triphosphate + H+  (cytosol)
   Genes: CLOINNGCF_964251295_15045 or CLOINNGCF_964251295_15770

43. Guanosine 3'-diphosphate 5'-triphosphate 3'-diphosphatase, EC 3.1.7.2
   Guanosine 3'-diphosphate 5'-triphosphate + H2O -> GTP + Diphosphate  (cytosol)

44. Hydroxyethylthiazole kinase, EC 2.7.1.50
   4-Methyl-5-(2-hydroxyethyl)-thiazole + ATP -> 4-Methyl-5-(2-phosphoethyl)-thiazole + ADP + H+  (cytosol)
   Genes: CLOINNGCF_964251295_10600 or CLOINNGCF_964251295_11030

45. Hydroxymethylpyrimidine kinase (ATP), EC 2.7.1.49
   4-Amino-5-hydroxymethyl-2-methylpyrimidine + ATP -> 4-Amino-2-methyl-5-phosphomethylpyrimidine + ADP + H+  (cytosol)
   Genes: CLOINNGCF_964251295_06360

46. Phosphomethylpyrimidine kinase, EC 2.7.4.7
   4-Amino-2-methyl-5-phosphomethylpyrimidine + ATP -> 2-Methyl-4-amino-5-hydroxymethylpyrimidine diphosphate + ADP  (cytosol)
   Genes: CLOINNGCF_964251295_06360 or CLOINNGCF_964251295_06985

47. 2-Methyl-4-amino-5-hydroxymethylpyrimidine diphosphatase
   2-Methyl-4-amino-5-hydroxymethylpyrimidine diphosphate + H2O -> 4-Amino-2-methyl-5-phosphomethylpyrimidine + H+ + Phosphate  (cytosol)
   Genes: CLOINNGCF_964251295_03430

48. Isochorismate synthase, EC 5.4.4.2
   Chorismate <-> Isochorismate  (cytosol)

49. Isochorismatase, EC 3.3.2.1
   H2O + Isochorismate -> 2,3-Dihydro-2,3-dihydroxybenzoate + Pyruvate  (cytosol)
   Genes: CLOINNGCF_964251295_03515 or CLOINNGCF_964251295_12850 or CLOINNGCF_964251295_15915

50. 2,3-dihydro-2,3-dihydroxybenzoate dehydrogenase, EC 1.3.1.28
   2,3-Dihydro-2,3-dihydroxybenzoate + Nicotinamide adenine dinucleotide <-> 2,3-Dihydroxybenzoate + H+ + Nicotinamide adenine dinucleotide - reduced  (cytosol)
   Genes: CLOINNGCF_964251295_06585 or CLOINNGCF_964251295_19235

51. L threonine kinase, EC 2.7.1.177
   ATP + L-Threonine -> ADP + H+ + L-Threonine O-3-phosphate  (cytosol)
   Genes: CLOINNGCF_964251295_16080 or CLOINNGCF_964251295_16200

52. 3-methyl-2-oxobutanoate hydroxymethyltransferase, EC 2.1.2.11
   3-Methyl-2-oxobutanoate + H2O + 5,10-Methylenetetrahydrofolate -> 2-Dehydropantoate + 5,6,7,8-Tetrahydrofolate  (cytosol)

53. 2-dehydropantoate 2-reductase, EC 1.1.1.169
   2-Dehydropantoate + H+ + Nicotinamide adenine dinucleotide phosphate - reduced -> Nicotinamide adenine dinucleotide phosphate + (R)-Pantoate  (cytosol)
   Genes: CLOINNGCF_964251295_00485 or CLOINNGCF_964251295_13355

54. Pantothenate synthase, EC 6.3.2.1
   Beta-Alanine + ATP + (R)-Pantoate -> AMP + H+ + (R)-Pantothenate + Diphosphate  (cytosol)

55. Pantothenate kinase, EC 2.7.1.33
   ATP + (R)-Pantothenate -> D-4'-Phosphopantothenate + ADP + H+  (cytosol)
   Genes: CLOINNGCF_964251295_06675 or CLOINNGCF_964251295_09890

56. Phosphopantothenate-cysteine ligase, EC 6.3.2.5
   D-4'-Phosphopantothenate + CTP + L-Cysteine -> N-((R)-4-Phosphopantothenoyl)-L-cysteine + CMP + H+ + Diphosphate  (cytosol)
   Genes: CLOINNGCF_964251295_06670

57. Phosphopantothenoylcysteine decarboxylase, EC 4.1.1.36
   N-((R)-4-Phosphopantothenoyl)-L-cysteine + H+ -> CO2 + Pantetheine 4'-phosphate  (cytosol)
   Genes: CLOINNGCF_964251295_06670

58. Pantetheine-phosphate adenylyltransferase, EC 2.7.7.3
   ATP + H+ + Pantetheine 4'-phosphate -> Dephospho-CoA + Diphosphate  (cytosol)
   Genes: CLOINNGCF_964251295_13855

59. Dephospho-CoA kinase, EC 2.7.1.24
   ATP + Dephospho-CoA -> ADP + Coenzyme A + H+  (cytosol)
   Genes: CLOINNGCF_964251295_13040

60. NAD diphosphatase, EC 3.6.1.22, 3.6.1.9
   H2O + Nicotinamide adenine dinucleotide -> AMP + 2 H+ + NMN  (cytosol)
   Genes: CLOINNGCF_964251295_11705

61. Nicotinamide-nucleotide adenylyltransferase, EC 2.7.7.1, 2.7.7.18
   ATP + H+ + NMN -> Nicotinamide adenine dinucleotide + Diphosphate  (cytosol)
   Genes: CLOINNGCF_964251295_14105

62. NAD kinase, EC 2.7.1.23
   ATP + Nicotinamide adenine dinucleotide -> ADP + H+ + Nicotinamide adenine dinucleotide phosphate  (cytosol)
   Genes: CLOINNGCF_964251295_10715

63. NAD synthase (nh3), EC 6.3.1.5, 6.3.5.1
   ATP + Deamino-NAD+ + Ammonium -> AMP + H+ + Nicotinamide adenine dinucleotide + Diphosphate  (cytosol)
   Genes: CLOINNGCF_964251295_16495

64. Naphthoate synthase, EC 4.1.3.36
   O-Succinylbenzoyl-CoA -> Coenzyme A + 1,4-Dihydroxy-2-naphthoate  (cytosol)
   Genes: CLOINNGCF_964251295_08270

65. Riboflavin kinase, EC 2.7.1.26
   ATP + Riboflavin C17H20N4O6 -> ADP + FMN C17H19N4O9P + H+  (cytosol)
   Genes: CLOINNGCF_964251295_08725 or CLOINNGCF_964251295_15775

66. FMN adenylyltransferase, EC 2.7.7.2
   ATP + FMN C17H19N4O9P + H+ -> Flavin adenine dinucleotide oxidized + Diphosphate  (cytosol)
   Genes: CLOINNGCF_964251295_08725 or CLOINNGCF_964251295_15775

67. FMN reductase, EC 1.5.1.-, 1.5.1.38, 1.5.1.39
   FMN C17H19N4O9P + H+ + Nicotinamide adenine dinucleotide phosphate - reduced -> Reduced FMN + Nicotinamide adenine dinucleotide phosphate  (cytosol)
   Genes: CLOINNGCF_964251295_07660 or CLOINNGCF_964251295_09225 or CLOINNGCF_964251295_18225

68. Ribosylnicotinamide kinase, EC 2.7.1.22
   ATP + N Ribosylnicotinamide -> ADP + H+ + NMN  (cytosol)

69. Uroporphyrinogen-III synthase, EC 4.2.1.75
   Hydroxymethylbilane -> H2O + Uroporphyrinogen III  (cytosol)
   Genes: CLOINNGCF_964251295_13960

70. Uroporphyrinogen methyltransferase, EC 2.1.1.107
   2 S-Adenosyl-L-methionine + Uroporphyrinogen III -> 2 S-Adenosyl-L-homocysteine + Dihydrosirohydrochlorin + H+  (cytosol)
   Genes: CLOINNGCF_964251295_13960 or CLOINNGCF_964251295_13975

71. Sirohydrochlorin dehydrogenase (NAD), EC 1.3.1.76
   Dihydrosirohydrochlorin + Nicotinamide adenine dinucleotide -> H+ + Nicotinamide adenine dinucleotide - reduced + Sirohydrochlorin  (cytosol)
   Genes: CLOINNGCF_964251295_13975

72. Sirohydrochlorin ferrochelatase, EC 4.99.1.4
   Fe2+ + Sirohydrochlorin -> 3 H+ + Siroheme  (cytosol)
   Genes: CLOINNGCF_964251295_13975

73. Uroporphyrinogen decarboxylase (uroporphyrinogen III), EC 4.1.1.37
   4 H+ + Uroporphyrinogen III -> 4 CO2 + Coproporphyrinogen III  (cytosol)
   Genes: CLOINNGCF_964251295_11495

74. Coproporphyrinogen oxidase (O2 required), EC 1.3.3.3
   Coproporphyrinogen III + 2 H+ + O2 -> 2 CO2 + 2 H2O + Protoporphyrinogen IX  (cytosol)
   Genes: CLOINNGCF_964251295_14500

75. Protoporphyrinogen oxidase (aerobic), EC 1.3.3.4
   1.5 O2 + Protoporphyrinogen IX -> 3 H2O + Protoporphyrin  (cytosol)
   Genes: CLOINNGCF_964251295_00885 or CLOINNGCF_964251295_19465

76. Ferrochelatase, EC 4.99.1.1
   Fe2+ + Protoporphyrin -> 2 H+ + Protoheme  (cytosol)

77. Protoporphyrinogen oxidase (anaerobic), EC 1.3.3.4
   3 Fumarate + Protoporphyrinogen IX -> Protoporphyrin + 3 Succinate  (cytosol)
   Genes: CLOINNGCF_964251295_19465

Subsystem: Cofactor and Prosthetic Group Biosynthesis